A KEGG organism pathway
Organism: Arthrobacter sp. UKPF54-2 (Prokaryotes > Bacteria > Actinomycetota > Arthrobacter)
The steps and any description are KEGG's general ones. This genome's genes are matched to them by orthology.
Only part of this genome's gene assignments is listed here.

[Reactions]
* Propenoyl-CoA <=> 3-Hydroxypropionyl-CoA. 3-Hydroxypropionyl-CoA <=> Propenoyl-CoA + H2O (R03045, EC 4.2.1.17). Catalysed by enoyl-CoA hydratase: E7Y32_03830.
* 3-Oxopropanoate => Acetyl-CoA. 3-Oxopropanoate + CoA + NAD+ <=> Acetyl-CoA + CO2 + NADH + H+ (R00705, EC 1.2.1.18, 1.2.1.27). Catalysed by malonate-semialdehyde dehydrogenase (acetylating) / methylmalonate-semialdehyde dehydrogenase: E7Y32_00280.
* 3-Oxopropanoate => Acetyl-CoA. 3-Oxopropanoate + CoA + NADP+ <=> Acetyl-CoA + CO2 + NADPH + H+ (R00706, EC 1.2.1.18). Catalysed by malonate-semialdehyde dehydrogenase (acetylating) / methylmalonate-semialdehyde dehydrogenase: E7Y32_00280.
* beta-Alanine <=> 3-Oxopropanoate. beta-Alanine + 2-Oxoglutarate <=> 3-Oxopropanoate + L-Glutamate (R00908, EC 2.6.1.19, 2.6.1.55). Catalysed by 4-aminobutyrate aminotransferase / (S)-3-amino-2-methylpropionate transaminase / 5-aminovalerate transaminase: gabT (E7Y32_08720); taurine---2-oxoglutarate transaminase: E7Y32_05455.

The pathway described above: beta-Alanine metabolism - Arthrobacter sp. UKPF54-2
KEGG pathway artu00410
Class: Metabolism > Metabolism of other amino acids
